# Microbial metabolism in diverse environments - Vibrio atlanticus (part 2 of 2)
KEGG pathway vsp01120
Organism: Vibrio atlanticus (Prokaryotes > Bacteria > other Gammaproteobacteria > Vibrio)
Projected from a reference pathway through KEGG orthologs, so not all of it need apply to this organism.

Further reactions:
* 5-Carboxymethyl-2-hydroxymuconate <=> 5-Carboxy-2-oxohept-3-enedioate (R04379, EC 5.3.3.10). Catalysed by 5-carboxymethyl-2-hydroxymuconate isomerase: VS_2910.
* D-Fructose 6-phosphate <=> D-Fructose 1,6-bisphosphate. ATP + D-Fructose 6-phosphate <=> ADP + D-Fructose 1,6-bisphosphate (R00756, EC 2.7.1.11). Catalysed by 6-phosphofructokinase 1: VS_2913.
* Oxaloacetate <=> Phosphoenolpyruvate. ATP + Oxaloacetate <=> ADP + Phosphoenolpyruvate + CO2 (R00341, EC 4.1.1.49). Catalysed by phosphoenolpyruvate carboxykinase (ATP): VS_0131.
* (S)-Malate <=> Pyruvate + CO2. (S)-Malate + NADP+ <=> Pyruvate + CO2 + NADPH + H+ (R00216, EC 1.1.1.40). Catalysed by malate dehydrogenase (oxaloacetate-decarboxylating)(NADP+): VS_2896.
* Acetaldehyde <=> Acetate. Acetaldehyde + NADP+ + H2O <=> Acetate + NADPH + H+ (R00711, EC 1.2.1.-). Catalysed by aldehyde dehydrogenase: VS_II0617, VS_II1334.
* Glycolate <=> Glyoxylate. Glycolate + NAD+ <=> Glyoxylate + NADH + H+ (R00717, EC 1.1.1.29). Catalysed by glycerate dehydrogenase: VS_0352.
* Fumarate + Acetoacetate <=> 4-Fumarylacetoacetate. Acetoacetate + Fumarate <=> 4-Fumarylacetoacetate + H2O (R01364, EC 3.7.1.2). Catalysed by fumarylacetoacetate (FAA) hydrolase: VS_II1519.
* (S)-Malate <=> Glyoxylate. (S)-Malate + CoA <=> Acetyl-CoA + H2O + Glyoxylate (R00472, EC 2.3.3.9). Catalysed by malate synthase: VS_II0266, VS_II0268.
* Pyruvate <=> Phosphoenolpyruvate. ATP + Pyruvate <=> ADP + Phosphoenolpyruvate (R00200, EC 2.7.1.40). Catalysed by pyruvate kinase: VS_0392, VS_1037.
* Phosphonoacetaldehyde <=> Acetaldehyde. Phosphonoacetaldehyde + H2O <=> Acetaldehyde + Orthophosphate (R00747, EC 3.11.1.1). Catalysed by phosphonoacetaldehyde hydrolase: VS_II0396.
* Pyruvate <=> Acetyl-CoA. Pyruvate + CoA + NAD+ <=> Acetyl-CoA + CO2 + NADH + H+ (R00209, EC 1.2.1.104). Catalysed by pyruvate dehydrogenase E1 component: VS_2542; dihydrolipoyl dehydrogenase: VS_2540, VS_2881; pyruvate dehydrogenase E2 component (dihydrolipoyllysine-residue acetyltransferase): VS_2541.
* Pyruvate <=> Acetyl-CoA. Acetyl-CoA + Formate <=> CoA + Pyruvate (R00212, EC 2.3.1.54). Catalysed by formate C-acetyltransferase: VS_1052.
* Succinate semialdehyde <=> Succinate. Succinate semialdehyde + NAD+ + H2O <=> Succinate + NADH + H+ (R00713, EC 1.2.1.16). Catalysed by succinate-semialdehyde dehydrogenase / glutarate-semialdehyde dehydrogenase: VS_II0267.
* Succinate semialdehyde <=> Succinate. Succinate semialdehyde + NADP+ + H2O <=> Succinate + NADPH + H+ (R00714, EC 1.2.1.16, 1.2.1.79). Catalysed by succinate-semialdehyde dehydrogenase / glutarate-semialdehyde dehydrogenase: VS_II0267.
* L-Glutamate <=> L-Glutamine. 2 L-Glutamate + NADP+ <=> L-Glutamine + 2-Oxoglutarate + NADPH + H+ (R00114, EC 1.4.1.13). Catalysed by glutamate synthase (NADPH) large chain: gltB, VS_0474; glutamate synthase (NADPH) small chain: VS_0470, VS_0473.
* L-Glutamate <=> 2-Oxoglutarate. L-Glutamate + NAD+ + H2O <=> 2-Oxoglutarate + Ammonia + NADH + H+ (R00243, EC 1.4.1.2). Catalysed by glutamate dehydrogenase: VS_1421.
* 2-Oxoglutarate <=> Succinyl-CoA. 2-Oxoglutarate + CoA + NAD+ <=> Succinyl-CoA + CO2 + NADH + H+ (R08549, EC 1.2.1.105). Catalysed by 2-oxoglutarate dehydrogenase E1 component: VS_2243; dihydrolipoyl dehydrogenase: VS_2540, VS_2881; 2-oxoglutarate dehydrogenase E2 component (dihydrolipoamide succinyltransferase): VS_2242.
* L-Glutamate <=> L-Glutamyl-tRNA(Glu). tRNA(Glu) + L-Glutamate + ATP <=> L-Glutamyl-tRNA(Glu) + Diphosphate + AMP (R05578, EC 6.1.1.17). Catalysed by glutamyl-tRNA synthetase: VS_0769.
* L-Glutamyl-tRNA(Glu) <=> (S)-4-Amino-5-oxopentanoate. L-Glutamyl-tRNA(Glu) + NADPH + H+ <=> (S)-4-Amino-5-oxopentanoate + tRNA(Glu) + NADP+ (R04109, EC 1.2.1.70). Catalysed by glutamyl-tRNA reductase: VS_0751.
* (S)-4-Amino-5-oxopentanoate <=> 5-Aminolevulinate. 5-Aminolevulinate <=> (S)-4-Amino-5-oxopentanoate (R02272, EC 5.4.3.8). Catalysed by glutamate-1-semialdehyde 2,1-aminomutase: VS_2502.
* 5-Aminolevulinate <=> Porphobilinogen. 2 5-Aminolevulinate <=> Porphobilinogen + 2 H2O (R00036, EC 4.2.1.24). Catalysed by porphobilinogen synthase: VS_0105.
* Porphobilinogen <=> Hydroxymethylbilane. 4 Porphobilinogen + H2O <=> Hydroxymethylbilane + 4 Ammonia (R00084, EC 2.5.1.61). Catalysed by hydroxymethylbilane synthase: VS_3052.
* Hydroxymethylbilane <=> Uroporphyrinogen III. Hydroxymethylbilane <=> Uroporphyrinogen III + H2O (R03165, EC 4.2.1.75). Catalysed by uroporphyrinogen-III synthase: VS_3053.
* Uroporphyrinogen III <=> Precorrin 2. 2 S-Adenosyl-L-methionine + Uroporphyrinogen III <=> 2 S-Adenosyl-L-homocysteine + Precorrin 2 (R03194, EC 2.1.1.107). Catalysed by uroporphyrin-III C-methyltransferase: VS_II0671; uroporphyrin-III C-methyltransferase: VS_3054.
* Isocitrate <=> Glyoxylate. Isocitrate <=> Succinate + Glyoxylate (R00479, EC 4.1.3.1). Catalysed by isocitrate/methylisocitrate lyase: VS_II0264.
* 3-Phospho-D-glycerate <=> 3-Phosphonooxypyruvate. 3-Phospho-D-glycerate + NAD+ <=> 3-Phosphonooxypyruvate + NADH + H+ (R01513, EC 1.1.1.95). Catalysed by D-3-phosphoglycerate dehydrogenase / 2-oxoglutarate reductase: VS_1609, VS_2640.
* Glycerone phosphate <=> Methylglyoxal. Glycerone phosphate <=> Methylglyoxal + Orthophosphate (R01016, EC 4.2.3.3). Catalysed by methylglyoxal synthase: VS_II1055.
* D-Ribose 5-phosphate <=> 5-Phospho-alpha-D-ribose 1-diphosphate. ATP + D-Ribose 5-phosphate <=> AMP + 5-Phospho-alpha-D-ribose 1-diphosphate (R01049, EC 2.7.6.1). Catalysed by ribose-phosphate pyrophosphokinase: VS_0748.
* Glutaconyl-1-CoA <=> Crotonoyl-CoA. Glutaconyl-1-CoA <=> Crotonoyl-CoA + CO2 (R03028, EC 1.3.8.6, 7.2.4.5). Catalysed by carboxybiotin decarboxylase: VS_2568.
* L-Serine <=> O-Acetyl-L-serine. L-Serine + Acetyl-CoA <=> O-Acetyl-L-serine + CoA (R00586, EC 2.3.1.30). Catalysed by serine O-acetyltransferase: VS_0204.
* Hydrogen sulfide + O-Acetyl-L-serine <=> Acetate + L-Cysteine. O-Acetyl-L-serine + Hydrogen sulfide <=> L-Cysteine + Acetate (R00897, EC 2.5.1.47). Catalysed by cysteine synthase: VS_2289.
* L-Serine <=> 5,10-Methylenetetrahydromethanopterin. L-Serine + 5,6,7,8-Tetrahydromethanopterin <=> 5,10-Methylenetetrahydromethanopterin + Glycine + H2O (R09099, EC 2.1.2.1). Catalysed by glycine hydroxymethyltransferase: VS_2373, VS_II0818.
* 2-Phospho-D-glycerate <=> 3-Phospho-D-glycerate (R01518, EC 5.4.2.12). Catalysed by 2,3-bisphosphoglycerate-independent phosphoglycerate mutase: VS_0235.
* alpha-D-Glucose 6-phosphate <=> beta-D-Fructose 6-phosphate (R02740, EC 5.3.1.9). Catalysed by glucose-6-phosphate isomerase: VS_0288.
* Homogentisate <=> 4-Maleylacetoacetate. Homogentisate + Oxygen <=> 4-Maleylacetoacetate (R02519, EC 1.13.11.5). Catalysed by homogentisate 1,2-dioxygenase: VS_II1520.
* 4-Maleylacetoacetate <=> 4-Fumarylacetoacetate (R03181, EC 5.2.1.2). Catalysed by maleylacetoacetate isomerase: VS_II1518.
* 4-Hydroxybenzoate <=> Phenol. 4-Hydroxybenzoate <=> Phenol + CO2 (R01238, EC 4.1.1.61). Catalysed by flavin prenyltransferase: VS_2769.
* Formate <=> CO2. Formate + NAD+ <=> H+ + CO2 + NADH (R00519, EC 1.17.1.9). Catalysed by formate dehydrogenase major subunit: VS_1485; formate dehydrogenase iron-sulfur subunit: VS_1484; formate dehydrogenase subunit gamma: VS_1483.
* S-(Hydroxymethyl)glutathione <=> S-Formylglutathione. S-(Hydroxymethyl)glutathione + NAD+ <=> S-Formylglutathione + NADH + H+ (R06983, EC 1.1.1.284). Catalysed by S-(hydroxymethyl)glutathione dehydrogenase / alcohol dehydrogenase: VS_II1327.
* S-Formylglutathione <=> Formate. S-Formylglutathione + H2O <=> Formate + Glutathione (R00527, EC 3.1.2.12). Catalysed by S-formylglutathione hydrolase: VS_II1328.
* Methylamine <=> N-Methyl-L-glutamate. Methylamine + L-Glutamate <=> Ammonia + N-Methyl-L-glutamate (R01586, EC 2.1.1.21). Catalysed by methylamine---glutamate N-methyltransferase subunit C: VS_2138.
* D-Gluconic acid <=> 6-Phospho-D-gluconate. ATP + D-Gluconic acid <=> ADP + 6-Phospho-D-gluconate (R01737, EC 2.7.1.12). Catalysed by gluconokinase: VS_II0408.
* L-Aspartate 4-semialdehyde <=> (2S,4S)-4-Hydroxy-2,3,4,5-tetrahydrodipicolinate. L-Aspartate 4-semialdehyde + Pyruvate <=> (2S,4S)-4-Hydroxy-2,3,4,5-tetrahydrodipicolinate + H2O (R10147, EC 4.3.3.7). Catalysed by 4-hydroxy-tetrahydrodipicolinate synthase: VS_2305.
* 3-Hydroxypimeloyl-CoA <=> 3-Oxopimeloyl-CoA. 3-Hydroxypimeloyl-CoA + NAD+ <=> 3-Oxopimeloyl-CoA + NADH + H+ (R05305, EC 1.1.1.35). Catalysed by 3-hydroxyacyl-CoA dehydrogenase / enoyl-CoA hydratase / 3-hydroxybutyryl-CoA epimerase: VS_0865; 3-hydroxyacyl-CoA dehydrogenase / enoyl-CoA hydratase / 3-hydroxybutyryl-CoA epimerase / enoyl-CoA isomerase: VS_0041.
* 3-Oxopimeloyl-CoA <=> Glutaryl-CoA. 3-Oxopimeloyl-CoA + CoA <=> Glutaryl-CoA + Acetyl-CoA (R05586, EC 2.3.1.16). Catalysed by acetyl-CoA acyltransferase: VS_0040, VS_0864.
* Ammonia <=> L-Glutamine. ATP + L-Glutamate + Ammonia <=> ADP + Orthophosphate + L-Glutamine (R00253, EC 6.3.1.2). Catalysed by glutamine synthetase: VS_0121.
* 3'-Phosphoadenylyl sulfate <=> Adenylyl sulfate. 3'-Phosphoadenylyl sulfate + H2O <=> Adenylyl sulfate + Orthophosphate (R00508, EC 3.1.3.7). Catalysed by 3'(2'), 5'-bisphosphate nucleotidase: VS_0146.
* O-Succinyl-L-homoserine + Hydrogen sulfide <=> L-Homocysteine + Succinate (R01288, EC 2.5.1.48). Catalysed by cystathionine gamma-synthase: VS_2894.
* Thiosulfate <=> Sulfite. Thiosulfate + Cyanide ion <=> Sulfite + Thiocyanate (R01931, EC 2.8.1.1). Catalysed by thiosulfate/3-mercaptopyruvate sulfurtransferase: VS_II0483; thiosulfate sulfurtransferase: VS_3017; thiosulfate sulfurtransferase: VS_1934.
* Parapyruvate <=> Pyruvate. Parapyruvate <=> 2 Pyruvate (R00008, EC 4.1.3.17). Catalysed by 4-hydroxy-4-methyl-2-oxoglutarate aldolase: VS_1593.
* Carbamoyl phosphate <=> Ammonia + CO2. ATP + Ammonia + HCO3- <=> ADP + Carbamoyl phosphate + H2O (R00150, EC 2.7.2.2). Catalysed by carbamate kinase: VS_2925, VS_II1517.
* D-Glucose 1-phosphate <=> UDP-glucose. UTP + D-Glucose 1-phosphate <=> Diphosphate + UDP-glucose (R00289, EC 2.7.7.9). Catalysed by UTP--glucose-1-phosphate uridylyltransferase: VS_0321.
* 4-Carboxy-4-hydroxy-2-oxoadipate <=> Pyruvate + Oxaloacetate. 4-Carboxy-4-hydroxy-2-oxoadipate <=> Oxaloacetate + Pyruvate (R00350, EC 4.1.3.17). Catalysed by 4-hydroxy-4-methyl-2-oxoglutarate aldolase: VS_1593.
* O-Phospho-L-serine <=> L-Serine. O-Phospho-L-serine + H2O <=> L-Serine + Orthophosphate (R00582, EC 3.1.3.3). Catalysed by phosphoserine phosphatase: VS_2458.
* (R)-Lactate <=> Pyruvate. (R)-Lactate + NAD+ <=> Pyruvate + NADH + H+ (R00704, EC 1.1.1.28). Catalysed by D-lactate dehydrogenase: VS_II0150.
* Ethanol <=> Acetaldehyde. Ethanol + NAD+ <=> Acetaldehyde + NADH + H+ (R00754, EC 1.1.1.1). Catalysed by S-(hydroxymethyl)glutathione dehydrogenase / alcohol dehydrogenase: VS_II1327; acetaldehyde dehydrogenase / alcohol dehydrogenase: VS_0958; alcohol dehydrogenase: VS_II0445.
* D-Fructose 1-phosphate <=> Glycerone phosphate. D-Fructose 1-phosphate <=> Glycerone phosphate + D-Glyceraldehyde (R02568, EC 4.1.2.13). Catalysed by fructose-bisphosphate aldolase, class II: VS_2645.
* alpha-D-Glucose <=> beta-D-Glucose (R01602, EC 5.1.3.3). Catalysed by aldose 1-epimerase: VS_II1385.
* D-Glucose 1-phosphate <=> alpha-D-Glucose 6-phosphate (R00959, EC 5.4.2.2). Catalysed by phosphoglucomutase: VS_2252.
* Butanal <=> Butanoyl-CoA. Butanal + CoA + NAD+ <=> Butanoyl-CoA + NADH + H+ (R01172, EC 1.2.1.10). Catalysed by acetaldehyde dehydrogenase / alcohol dehydrogenase: VS_0958.
* Butanoyl-CoA <=> Crotonoyl-CoA. Butanoyl-CoA + NAD+ <=> Crotonoyl-CoA + NADH + H+ (R01171, EC 1.3.1.44). Catalysed by enoyl-[acyl-carrier protein] reductase / trans-2-enoyl-CoA reductase (NAD+): VS_1839, VS_II0760.
* Benzoyl phosphate <=> Benzoate. Benzoyl phosphate + H2O <=> Benzoate + Orthophosphate (R01421, EC 3.6.1.7). Catalysed by acylphosphatase: VS_1397.
* Pyridoxamine <=> Pyridoxal. Pyridoxamine + H2O + Oxygen <=> Pyridoxal + Ammonia + Hydrogen peroxide (R01710, EC 1.4.3.5). Catalysed by pyridoxamine 5'-phosphate oxidase: VS_II0011.
* Pyridoxine <=> Pyridoxal. Pyridoxine + Oxygen <=> Pyridoxal + Hydrogen peroxide (R01711, EC 1.4.3.5). Catalysed by pyridoxamine 5'-phosphate oxidase: VS_II0011.
* L-Homoserine <=> O-Phospho-L-homoserine. ATP + L-Homoserine <=> ADP + O-Phospho-L-homoserine (R01771, EC 2.7.1.39). Catalysed by homoserine kinase: VS_0484.
* O-Phospho-L-homoserine <=> L-Threonine. O-Phospho-L-homoserine + H2O <=> L-Threonine + Orthophosphate (R01466, EC 4.2.3.1). Catalysed by threonine synthase: VS_0485.
* L-Threonine <=> Glycine. L-Threonine <=> Glycine + Acetaldehyde (R00751, EC 4.1.2.48). Catalysed by threonine aldolase: VS_II0638.
* L-Homoserine <=> L-Aspartate 4-semialdehyde. L-Homoserine + NAD+ <=> L-Aspartate 4-semialdehyde + NADH + H+ (R01773, EC 1.1.1.3). Catalysed by bifunctional aspartokinase / homoserine dehydrogenase 1: VS_0483; bifunctional aspartokinase / homoserine dehydrogenase 2: VS_2893.
* L-Homoserine <=> L-Aspartate 4-semialdehyde. L-Homoserine + NADP+ <=> L-Aspartate 4-semialdehyde + NADPH + H+ (R01775, EC 1.1.1.3). Catalysed by bifunctional aspartokinase / homoserine dehydrogenase 1: VS_0483; bifunctional aspartokinase / homoserine dehydrogenase 2: VS_2893.
* L-Homoserine <=> O-Succinyl-L-homoserine. Succinyl-CoA + L-Homoserine <=> CoA + O-Succinyl-L-homoserine (R01777, EC 2.3.1.46). Catalysed by homoserine O-succinyltransferase/O-acetyltransferase: VS_1677.
* Trimethylamine N-oxide <=> Trimethylamine. Trimethylamine + 2 Ferricytochrome c + H2O <=> Trimethylamine N-oxide + 2 Ferrocytochrome c + 2 H+ (R02560, EC 1.7.2.3). Catalysed by trimethylamine-N-oxide reductase (cytochrome c): VS_2003.
* N-Succinyl-LL-2,6-diaminoheptanedioate <=> LL-2,6-Diaminoheptanedioate. N-Succinyl-LL-2,6-diaminoheptanedioate + H2O <=> Succinate + LL-2,6-Diaminoheptanedioate (R02734, EC 3.5.1.18). Catalysed by succinyl-diaminopimelate desuccinylase: VS_0166, VS_2301.
* LL-2,6-Diaminoheptanedioate <=> meso-2,6-Diaminoheptanedioate (R02735, EC 5.1.1.7). Catalysed by diaminopimelate epimerase: VS_3047.
* meso-2,6-Diaminoheptanedioate <=> L-Lysine. meso-2,6-Diaminoheptanedioate <=> L-Lysine + CO2 (R00451, EC 4.1.1.20). Catalysed by diaminopimelate decarboxylase: VS_3048.
* D-Fructose <=> D-Fructose 1-phosphate. Protein N(pi)-phospho-L-histidine + D-Fructose <=> Protein histidine + D-Fructose 1-phosphate (R03232, EC 2.7.1.202). Catalysed by fructose PTS system EIIA component: VS_II1322; fructose PTS system EIIB component: VS_II1317; fructose PTS system EIIBC or EIIC component: VS_II1034.
* 7-Methyl-3-oxo-6-octenoyl-CoA <=> 5-Methylhex-4-enoyl-CoA + Acetyl-CoA. 7-Methyl-3-oxo-6-octenoyl-CoA + CoA <=> 5-Methylhex-4-enoyl-CoA + Acetyl-CoA (R08091, EC 2.3.1.16). Catalysed by acetyl-CoA acyltransferase: VS_0040, VS_0864.
* (2E)-5-Methylhexa-2,4-dienoyl-CoA <=> 3-Hydroxy-5-methylhex-4-enoyl-CoA. (2E)-5-Methylhexa-2,4-dienoyl-CoA + H2O <=> 3-Hydroxy-5-methylhex-4-enoyl-CoA (R08093, EC 4.2.1.17). Catalysed by 3-hydroxyacyl-CoA dehydrogenase / enoyl-CoA hydratase / 3-hydroxybutyryl-CoA epimerase: VS_0865; 3-hydroxyacyl-CoA dehydrogenase / enoyl-CoA hydratase / 3-hydroxybutyryl-CoA epimerase / enoyl-CoA isomerase: VS_0041.
* 3-Hydroxy-5-methylhex-4-enoyl-CoA <=> 5-Methyl-3-oxo-4-hexenoyl-CoA. 3-Hydroxy-5-methylhex-4-enoyl-CoA + NAD+ <=> 5-Methyl-3-oxo-4-hexenoyl-CoA + NADH + H+ (R08094, EC 1.1.1.35). Catalysed by 3-hydroxyacyl-CoA dehydrogenase / enoyl-CoA hydratase / 3-hydroxybutyryl-CoA epimerase: VS_0865; 3-hydroxyacyl-CoA dehydrogenase / enoyl-CoA hydratase / 3-hydroxybutyryl-CoA epimerase / enoyl-CoA isomerase: VS_0041.
* 5-Methyl-3-oxo-4-hexenoyl-CoA <=> 3-Methylcrotonyl-CoA. 5-Methyl-3-oxo-4-hexenoyl-CoA + CoA <=> 3-Methylcrotonyl-CoA + Acetyl-CoA (R08095, EC 2.3.1.16). Catalysed by acetyl-CoA acyltransferase: VS_0040, VS_0864.
* 2-Aminoethylphosphonate <=> Phosphonoacetaldehyde. 2-Aminoethylphosphonate + Pyruvate <=> Phosphonoacetaldehyde + L-Alanine (R04152, EC 2.6.1.37). Catalysed by 2-aminoethylphosphonate-pyruvate transaminase: VS_II0398.
* O-Phospho-L-serine <=> 3-Phosphonooxypyruvate. O-Phospho-L-serine + 2-Oxoglutarate <=> 3-Phosphonooxypyruvate + L-Glutamate (R04173, EC 2.6.1.52). Catalysed by phosphoserine aminotransferase: VS_1824.
* 2,3,4,5-Tetrahydrodipicolinate <=> (2S,4S)-4-Hydroxy-2,3,4,5-tetrahydrodipicolinate. 2,3,4,5-Tetrahydrodipicolinate + NAD+ + H2O <=> (2S,4S)-4-Hydroxy-2,3,4,5-tetrahydrodipicolinate + NADH + H+ (R04198, EC 1.17.1.8). Catalysed by 4-hydroxy-tetrahydrodipicolinate reductase: VS_0460.
* 2,3,4,5-Tetrahydrodipicolinate <=> (2S,4S)-4-Hydroxy-2,3,4,5-tetrahydrodipicolinate. 2,3,4,5-Tetrahydrodipicolinate + NADP+ + H2O <=> (2S,4S)-4-Hydroxy-2,3,4,5-tetrahydrodipicolinate + NADPH + H+ (R04199, EC 1.17.1.8). Catalysed by 4-hydroxy-tetrahydrodipicolinate reductase: VS_0460.
* 2,3,4,5-Tetrahydrodipicolinate <=> N-Succinyl-2-L-amino-6-oxoheptanedioate. Succinyl-CoA + 2,3,4,5-Tetrahydrodipicolinate + H2O <=> CoA + N-Succinyl-2-L-amino-6-oxoheptanedioate (R04365, EC 2.3.1.117). Catalysed by 2,3,4,5-tetrahydropyridine-2,6-dicarboxylate N-succinyltransferase: VS_0666.
* N-Succinyl-LL-2,6-diaminoheptanedioate <=> N-Succinyl-2-L-amino-6-oxoheptanedioate. N-Succinyl-LL-2,6-diaminoheptanedioate + 2-Oxoglutarate <=> N-Succinyl-2-L-amino-6-oxoheptanedioate + L-Glutamate (R04475, EC 2.6.1.17). Catalysed by acetylornithine/N-succinyldiaminopimelate aminotransferase: VS_2861.
* trans-3-Chloro-2-propene-1-ol <=> trans-3-Chloroallyl aldehyde. trans-3-Chloro-2-propene-1-ol + NAD+ <=> trans-3-Chloroallyl aldehyde + NADH + H+ (R05233, EC 1.1.1.1). Catalysed by S-(hydroxymethyl)glutathione dehydrogenase / alcohol dehydrogenase: VS_II1327; acetaldehyde dehydrogenase / alcohol dehydrogenase: VS_0958; alcohol dehydrogenase: VS_II0445.
* cis-3-Chloro-2-propene-1-ol <=> cis-3-Chloroallyl aldehyde. cis-3-Chloro-2-propene-1-ol + NAD+ <=> cis-3-Chloroallyl aldehyde + NADH + H+ (R05234, EC 1.1.1.1). Catalysed by S-(hydroxymethyl)glutathione dehydrogenase / alcohol dehydrogenase: VS_II1327; acetaldehyde dehydrogenase / alcohol dehydrogenase: VS_0958; alcohol dehydrogenase: VS_II0445.
* Benzoylacetyl-CoA <=> Benzoyl-CoA. Benzoylacetyl-CoA + CoA <=> Benzoyl-CoA + Acetyl-CoA (R05506, EC 2.3.1.16). Catalysed by acetyl-CoA acyltransferase: VS_0040, VS_0864.
* 1-Hydroxymethylnaphthalene <=> 1-Naphthaldehyde. 1-Hydroxymethylnaphthalene + NAD+ <=> 1-Naphthaldehyde + NADH + H+ (R06917, EC 1.1.1.1). Catalysed by S-(hydroxymethyl)glutathione dehydrogenase / alcohol dehydrogenase: VS_II1327; acetaldehyde dehydrogenase / alcohol dehydrogenase: VS_0958; alcohol dehydrogenase: VS_II0445.
* (2-Naphthyl)methanol <=> 2-Naphthaldehyde. (2-Naphthyl)methanol + NAD+ <=> 2-Naphthaldehyde + NADH + H+ (R06927, EC 1.1.1.1). Catalysed by S-(hydroxymethyl)glutathione dehydrogenase / alcohol dehydrogenase: VS_II1327; acetaldehyde dehydrogenase / alcohol dehydrogenase: VS_0958; alcohol dehydrogenase: VS_II0445.
* Trinitrotoluene <=> 4-Hydroxylamino-2,6-dinitrotoluene. Trinitrotoluene + 2 NADPH + 2 H+ <=> 4-Hydroxylamino-2,6-dinitrotoluene + 2 NADP+ + H2O (R08014, EC 1.-.-.-). Catalysed by N-ethylmaleimide reductase: VS_2095, VS_II1479.
* Trinitrotoluene <=> 4-Hydroxylamino-2,6-dinitrotoluene. Trinitrotoluene + 2 NADH + 2 H+ <=> 4-Hydroxylamino-2,6-dinitrotoluene + 2 NAD+ + H2O (R08017, EC 1.-.-.-). Catalysed by N-ethylmaleimide reductase: VS_2095, VS_II1479.
* Trinitrotoluene <=> 2-Hydroxylamino-4,6-dinitrotoluene. Trinitrotoluene + 2 NADH + 2 H+ <=> 2-Hydroxylamino-4,6-dinitrotoluene + 2 NAD+ + H2O (R08042, EC 1.-.-.-). Catalysed by N-ethylmaleimide reductase: VS_2095, VS_II1479.
* 3,24-Dioxocholest-4-en-26-oyl-CoA <=> 3-Oxochol-4-en-24-oyl-CoA. 3,24-Dioxocholest-4-en-26-oyl-CoA + CoA <=> 3-Oxochol-4-en-24-oyl-CoA + Propanoyl-CoA (R13467, EC 2.3.1.16). Catalysed by acetyl-CoA acyltransferase: VS_0040, VS_0864.
* 3,22-Dioxochol-4-en-24-oyl-CoA <=> 3-Oxopregnene-20-carboxyl-CoA. 3,22-Dioxochol-4-en-24-oyl-CoA + CoA <=> 3-Oxopregnene-20-carboxyl-CoA + Acetyl-CoA (R13471, EC 2.3.1.16). Catalysed by acetyl-CoA acyltransferase: VS_0040, VS_0864.
* 3-[(3aS,4S,5R,7aS)-5-Hydroxy-7a-methyl-1-oxooctahydro-1H-inden-4-yl]-3-oxopropanoyl-CoA <=> (3aS,4S,5R,7aS)-5-Hydroxy-7a-methyl-1-oxooctahydro-1H-indene-4-carboxyl-CoA + Acetyl-CoA. 3-[(3aS,4S,5R,7aS)-5-Hydroxy-7a-methyl-1-oxooctahydro-1H-inden-4-yl]-3-oxopropanoyl-CoA + CoA <=> (3aS,4S,5R,7aS)-5-Hydroxy-7a-methyl-1-oxooctahydro-1H-indene-4-carboxyl-CoA + Acetyl-CoA (R13479, EC 2.3.1.16). Catalysed by acetyl-CoA acyltransferase: VS_0040, VS_0864.
* 9-Carboxy-6-methyl-3,7-dioxononanoyl-CoA <=> 7-Carboxy-4-methyl-5-oxoheptanoyl-CoA. 9-Carboxy-6-methyl-3,7-dioxononanoyl-CoA + CoA <=> 7-Carboxy-4-methyl-5-oxoheptanoyl-CoA + Acetyl-CoA (R13483, EC 2.3.1.16). Catalysed by acetyl-CoA acyltransferase: VS_0040, VS_0864.

Other genes on the map:
* VS_2004: Cytochrome c-type protein TorC [K03532]
* VS_1089: Chaperone protein torD [K03533]
* VS_0612: 2Fe-2S ferredoxin [K04755]
* VS_1244: Pectin degradation protein [K26933; EC 4.2.99.25]

Modules complete in this genome:
* Ectoine biosynthesis, aspartate => ectoine (M00033)
* Pentose phosphate pathway (Pentose phosphate cycle) (M00004)
* Pentose phosphate pathway, oxidative phase, glucose-6P => ribulose-5P (M00006)
* Pentose phosphate pathway, non-oxidative phase, fructose-6P => ribose-5P (M00007)
* Assimilatory sulfate reduction, sulfate => H2S (M00176)
* Dissimilatory nitrate reduction, nitrate => ammonia (M00530)
* Phosphate acetyltransferase-acetate kinase pathway, acetyl-CoA => acetate (M00579)
* CAM (Crassulacean acid metabolism), dark (M00168)
* Methylcitrate cycle (M00982)
